AGORA2 Streptococcus mutans M230: Starch and sucrose metabolism
Organism: Streptococcus mutans M230
18 reactions and 13 genes.

reaction | equation | compartment | EC | gene rule | PMID
Amylomaltase (maltotriose) | Maltose + maltotriose -> D-glucose + Maltotetraose | cytosol | 2.4.1.25 | SMU108_RS07335 | -
Sucrose:sucrose 1F-beta-D-fructosyltransferase | 2 Sucrose <-> 1F-beta-D-Fructosylsucrose + D-glucose | cytosol | - | WP_002265288.1 or SMU108_RS00825 | -
Amylomaltase (maltotetraose) | Maltose + Maltotetraose -> D-glucose + maltopentaose | cytosol | 2.4.1.25 | SMU108_RS07335 | -
Amylomaltase (maltopentaose) | Maltose + maltopentaose -> D-glucose + Maltohexaose | cytosol | 2.4.1.25 | SMU108_RS07335 | -
Amylomaltase (maltohexaose) | Maltose + Maltohexaose -> D-glucose + maltoheptaose | cytosol | 2.4.1.25 | SMU108_RS07335 | -
Maltodextrin phosphorylase (maltoheptaose) | maltoheptaose + phosphate <-> D-Glucose 1-phosphate + Maltohexaose | cytosol | 2.4.1.1 | SMU108_RS07330 | -
3 phospho D glyceroyl phosphate alpha D glucose 1 phosphate 6 phosphotransferase | 3-Phospho-D-glyceroyl phosphate + D-Glucose 1-phosphate <-> 3-Phospho-D-glycerate + Alpha-D-Glucose 1,6-bisphosphate | cytosol | - | SMU108_RS07790 | -
Maltodextrin phosphorylase (maltopentaose) | maltopentaose + phosphate <-> D-Glucose 1-phosphate + Maltotetraose | cytosol | 2.4.1.1 | SMU108_RS07330 | -
Maltodextrin phosphorylase (maltohexaose) | Maltohexaose + phosphate <-> D-Glucose 1-phosphate + maltopentaose | cytosol | 2.4.1.1 | SMU108_RS07330 | -
Alpha-Amylase, Extracellular (Strch1 -> Strch2) | 8 H2O + starch, structure 1 (1,6-{7[1,4-Glc], 4[1,4-Glc]}) -> 8 D-glucose + starch, structure 2 (1,6-{2[1,4-Glc], [1,4-Glc]}) | extracellular space | - | - | -
Oligo-1, 6-Glucosidase (Strch2 ->Strch3), Extracellular | H2O + starch, structure 2 (1,6-{2[1,4-Glc], [1,4-Glc]}) -> D-glucose + Maltose | extracellular space | - | - | -
1,4-beta-D-Glucan glucohydrolase | cellobiose + H2O -> 2 D-glucose | cytosol | 3.2.1.21 | - | -
beta-fructofuranosidase | H2O + Sucrose 6-phosphate -> D-Fructose + D-Glucose 6-phosphate | cytosol | 3.2.1.26 | SMU108_RS06665 | -
glycogen synthase (ADPGlc) | ADP alpha-D-glucoside(2-) -> ADP + Glycogen + H+ | cytosol | 2.4.1.21 | SMU108_RS07210 | -
glycogen phosphorylase | Glycogen + phosphate -> D-Glucose 1-phosphate | cytosol | - | SMU108_RS07330 or (SMU108_RS07205 or WP_002268558.1 or WP_002262947.1) | -
Alpha-Glucosidase | H2O + Maltose -> 2 D-glucose | cytosol | 3.2.1.20 | WP_002269677.1 or SMU108_RS02415 | -
maltose-6-phosphate hydrolase | H2O + Maltose 6-phosphate -> D-Glucose 6-phosphate + D-glucose | cytosol | 3.2.1.122 | - | -
trehalose-6-phosphate hydrolase | H2O + alpha,alpha-Trehalose 6-phosphate -> D-Glucose 6-phosphate + D-glucose | cytosol | 3.2.1.93 | SMU108_RS06375 | -

Genes: SMU108_RS07335, SMU108_RS06665, SMU108_RS07790, SMU108_RS07330, SMU108_RS07205, WP_002268558.1, WP_002262947.1, SMU108_RS07210, WP_002269677.1, SMU108_RS02415, WP_002265288.1, SMU108_RS00825, SMU108_RS06375